Arachidonic acid metabolism in Homo sapiens
Subsystem of blankName (saracardoso/Metabolic_Models), a genome-scale metabolic model of Homo sapiens. It holds 118 reactions and 107 genes.

1. MAR00931, EC 1.14.14.1
   arachidonate + H+ + NADPH + O2 -> 7-HETE + H2O + NADP+  (cytosol)
   Genes: CYP3A43 or CYP2D6 or CYP3A5 or CYP2C18 or CYP2E1 or CYP2J2 or CYP19A1 or CYP1B1 or CYP2C9 or CYP2C8 or CYP1A1 or CYP1A2 or CYP4B1 or CYP2U1 or CYP3A4 or CYP3A7 or CYP2C19 or CYP2S1 or CYP4F11 or CYP4Z1 or CYP4F12 or CYP4X1 or CYP4F8 or CYP2B6 or CYP2F1 or CYP2A13 or CYP2A7 or CYP2A6 or CYP3A7-CYP3A51P

2. MAR00932, EC 1.14.14.1
   arachidonate + H+ + NADPH + O2 -> 8-HETE + H2O + NADP+  (cytosol)
   Genes: CYP3A43 or CYP2D6 or CYP3A5 or CYP2C18 or CYP2E1 or CYP2J2 or CYP19A1 or CYP1B1 or CYP2C9 or CYP2C8 or CYP1A1 or CYP1A2 or CYP4B1 or CYP2U1 or CYP3A4 or CYP3A7 or CYP2C19 or CYP2S1 or CYP4F11 or CYP4Z1 or CYP4F12 or CYP4X1 or CYP4F8 or CYP2B6 or CYP2F1 or CYP2A13 or CYP2A7 or CYP2A6 or CYP3A7-CYP3A51P

3. MAR00933, EC 1.14.14.1
   arachidonate + H+ + NADPH + O2 -> 9-HETE + H2O + NADP+  (cytosol)
   Genes: CYP3A43 or CYP2D6 or CYP3A5 or CYP2C18 or CYP2E1 or CYP2J2 or CYP19A1 or CYP1B1 or CYP2C9 or CYP2C8 or CYP1A1 or CYP1A2 or CYP4B1 or CYP2U1 or CYP3A4 or CYP3A7 or CYP2C19 or CYP2S1 or CYP4F11 or CYP4Z1 or CYP4F12 or CYP4X1 or CYP4F8 or CYP2B6 or CYP2F1 or CYP2A13 or CYP2A7 or CYP2A6 or CYP3A7-CYP3A51P

4. MAR00934, EC 1.14.14.1
   arachidonate + H+ + NADPH + O2 -> 10-HETE + H2O + NADP+  (cytosol)
   Genes: CYP3A43 or CYP2D6 or CYP3A5 or CYP2C18 or CYP2E1 or CYP2J2 or CYP19A1 or CYP1B1 or CYP2C9 or CYP2C8 or CYP1A1 or CYP1A2 or CYP4B1 or CYP2U1 or CYP3A4 or CYP3A7 or CYP2C19 or CYP2S1 or CYP4F11 or CYP4Z1 or CYP4F12 or CYP4X1 or CYP4F8 or CYP2B6 or CYP2F1 or CYP2A13 or CYP2A7 or CYP2A6 or CYP3A7-CYP3A51P Closed in the default model.

5. MAR00935, EC 1.14.14.1
   arachidonate + H+ + NADPH + O2 -> 11-HETE + H2O + NADP+  (cytosol)
   Genes: CYP3A43 or CYP2D6 or CYP3A5 or CYP2C18 or CYP2E1 or CYP2J2 or CYP19A1 or CYP1B1 or CYP2C9 or CYP2C8 or CYP1A1 or CYP1A2 or CYP4B1 or CYP2U1 or CYP3A4 or CYP3A7 or CYP2C19 or CYP2S1 or CYP4F11 or CYP4Z1 or CYP4F12 or CYP4X1 or CYP4F8 or CYP2B6 or CYP2F1 or CYP2A13 or CYP2A7 or CYP2A6 or CYP3A7-CYP3A51P

6. MAR00936, EC 1.14.14.1
   arachidonate + H+ + NADPH + O2 -> 13-HETE + H2O + NADP+  (cytosol)
   Genes: CYP3A43 or CYP2D6 or CYP3A5 or CYP2C18 or CYP2E1 or CYP2J2 or CYP19A1 or CYP1B1 or CYP2C9 or CYP2C8 or CYP1A1 or CYP1A2 or CYP4B1 or CYP2U1 or CYP3A4 or CYP3A7 or CYP2C19 or CYP2S1 or CYP4F11 or CYP4Z1 or CYP4F12 or CYP4X1 or CYP4F8 or CYP2B6 or CYP2F1 or CYP2A13 or CYP2A7 or CYP2A6 or CYP3A7-CYP3A51P

7. MAR00937, EC 1.14.14.1
   arachidonate + H+ + NADPH + O2 -> 16(R)-HETE + H2O + NADP+  (cytosol)
   Genes: CYP3A43 or CYP2D6 or CYP3A5 or CYP2C18 or CYP2E1 or CYP2J2 or CYP19A1 or CYP1B1 or CYP2C9 or CYP2C8 or CYP1A1 or CYP1A2 or CYP4B1 or CYP2U1 or CYP3A4 or CYP3A7 or CYP2C19 or CYP2S1 or CYP4F11 or CYP4Z1 or CYP4F12 or CYP4X1 or CYP4F8 or CYP2B6 or CYP2F1 or CYP2A13 or CYP2A7 or CYP2A6

8. MAR00938, EC 1.14.14.1
   arachidonate + H+ + NADPH + O2 -> 17-HETE + H2O + NADP+  (cytosol)
   Genes: CYP3A43 or CYP2D6 or CYP3A5 or CYP2C18 or CYP2E1 or CYP2J2 or CYP19A1 or CYP1B1 or CYP2C9 or CYP2C8 or CYP1A1 or CYP1A2 or CYP4B1 or CYP2U1 or CYP3A4 or CYP3A7 or CYP2C19 or CYP2S1 or CYP4F11 or CYP4Z1 or CYP4F12 or CYP4X1 or CYP4F8 or CYP2B6 or CYP2F1 or CYP2A13 or CYP2A7 or CYP2A6 or CYP3A7-CYP3A51P

9. MAR00939, EC 1.14.14.1
   arachidonate + H+ + NADPH + O2 -> 18-HETE + H2O + NADP+  (cytosol)
   Genes: CYP3A43 or CYP2D6 or CYP3A5 or CYP2C18 or CYP2E1 or CYP2J2 or CYP19A1 or CYP1B1 or CYP2C9 or CYP2C8 or CYP1A1 or CYP1A2 or CYP4B1 or CYP2U1 or CYP3A4 or CYP3A7 or CYP2C19 or CYP2S1 or CYP4F11 or CYP4Z1 or CYP4F12 or CYP4X1 or CYP4F8 or CYP2B6 or CYP2F1 or CYP2A13 or CYP2A7 or CYP2A6 or CYP3A7-CYP3A51P

10. MAR00940, EC 1.14.14.1
   arachidonate + H+ + NADPH + O2 -> 19(S)-HETE + H2O + NADP+  (cytosol)
   Genes: CYP3A43 or CYP2D6 or CYP3A5 or CYP2C18 or CYP2E1 or CYP2J2 or CYP19A1 or CYP1B1 or CYP2C9 or CYP2C8 or CYP1A1 or CYP1A2 or CYP4B1 or CYP2U1 or CYP3A4 or CYP3A7 or CYP2C19 or CYP2S1 or CYP4F11 or CYP4Z1 or CYP4F12 or CYP4X1 or CYP4F8 or CYP2B6 or CYP2F1 or CYP2A13 or CYP2A7 or CYP2A6

11. MAR00941, EC 1.14.15.3
   arachidonate + H+ + NADPH + O2 -> 20-hydroxy-arachidonate + H2O + NADP+  (cytosol)
   Genes: CYP4A22 or CYP4A11 Closed in the default model.

12. MAR00942, EC 1.14.14.1
   arachidonate + H+ + NADPH + O2 -> 5,6-EET + H2O + NADP+  (cytosol)
   Genes: CYP3A43 or CYP2D6 or CYP3A5 or CYP2C18 or CYP2E1 or CYP2J2 or CYP19A1 or CYP1B1 or CYP2C9 or CYP2C8 or CYP1A1 or CYP1A2 or CYP4B1 or CYP2U1 or CYP3A4 or CYP3A7 or CYP2C19 or CYP2S1 or CYP4F11 or CYP4Z1 or CYP4F12 or CYP4X1 or CYP4F8 or CYP2B6 or CYP2F1 or CYP2A13 or CYP2A7 or CYP2A6 Closed in the default model.

13. MAR00945, EC 3.3.2.9, 3.3.2.10
   5,6-EET + H2O -> 5,6-DHET  (cytosol)
   Genes: EPHX2 or EPHX1

14. MAR00943, EC 1.14.14.1
   arachidonate + FADH2 + O2 -> 5,6-EET + FAD + H2O  (cytosol)
   Genes: CYP3A43 or CYP2D6 or CYP3A5 or CYP2C18 or CYP2E1 or CYP2J2 or CYP19A1 or CYP1B1 or CYP2C9 or CYP2C8 or CYP1A1 or CYP1A2 or CYP4B1 or CYP2U1 or CYP3A4 or CYP3A7 or CYP2C19 or CYP2S1 or CYP4F11 or CYP4Z1 or CYP4F12 or CYP4X1 or CYP4F8 or CYP2B6 or CYP2F1 or CYP2A13 or CYP2A7 or CYP2A6 or CYP3A7-CYP3A51P
   Evidence: PMID 8651708 Closed in the default model.

15. MAR00944, EC 1.14.14.1
   arachidonate + FADH2 + O2 -> 5,6-EET + FAD + H2O  (endoplasmic reticulum)
   Genes: CYP3A43 or CYP2D6 or CYP3A5 or CYP2C18 or CYP2E1 or CYP2J2 or CYP19A1 or CYP1B1 or CYP2C9 or CYP2C8 or CYP1A1 or CYP1A2 or CYP4B1 or CYP2U1 or CYP3A4 or CYP3A7 or CYP2C19 or CYP2S1 or CYP4F11 or CYP4Z1 or CYP4F12 or CYP4X1 or CYP4F8 or CYP2B6 or CYP2F1 or CYP2A13 or CYP2A7 or CYP2A6 or CYP3A7-CYP3A51P
   Evidence: PMID 8651708

16. MAR00946, EC 1.14.14.1
   arachidonate + H+ + NADPH + O2 -> 8,9-EET + H2O + NADP+  (cytosol)
   Genes: CYP3A43 or CYP2D6 or CYP3A5 or CYP2C18 or CYP2E1 or CYP2J2 or CYP19A1 or CYP1B1 or CYP2C9 or CYP2C8 or CYP1A1 or CYP1A2 or CYP4B1 or CYP2U1 or CYP3A4 or CYP3A7 or CYP2C19 or CYP2S1 or CYP4F11 or CYP4Z1 or CYP4F12 or CYP4X1 or CYP4F8 or CYP2B6 or CYP2F1 or CYP2A13 or CYP2A7 or CYP2A6 Closed in the default model.

17. MAR00949, EC 3.3.2.9, 3.3.2.10
   8,9-EET + H2O -> 8,9-DHET  (cytosol)
   Genes: EPHX2 or EPHX1

18. MAR00947, EC 1.14.14.1
   arachidonate + FADH2 + O2 -> 8,9-EET + FAD + H2O  (cytosol)
   Genes: CYP3A43 or CYP2D6 or CYP3A5 or CYP2C18 or CYP2E1 or CYP2J2 or CYP19A1 or CYP1B1 or CYP2C9 or CYP2C8 or CYP1A1 or CYP1A2 or CYP4B1 or CYP2U1 or CYP3A4 or CYP3A7 or CYP2C19 or CYP2S1 or CYP4F11 or CYP4Z1 or CYP4F12 or CYP4X1 or CYP4F8 or CYP2B6 or CYP2F1 or CYP2A13 or CYP2A7 or CYP2A6 or CYP3A7-CYP3A51P
   Evidence: PMID 8651708 Closed in the default model.

19. MAR00948, EC 1.14.14.1
   arachidonate + FADH2 + O2 -> 8,9-EET + FAD + H2O  (endoplasmic reticulum)
   Genes: CYP3A43 or CYP2D6 or CYP3A5 or CYP2C18 or CYP2E1 or CYP2J2 or CYP19A1 or CYP1B1 or CYP2C9 or CYP2C8 or CYP1A1 or CYP1A2 or CYP4B1 or CYP2U1 or CYP3A4 or CYP3A7 or CYP2C19 or CYP2S1 or CYP4F11 or CYP4Z1 or CYP4F12 or CYP4X1 or CYP4F8 or CYP2B6 or CYP2F1 or CYP2A13 or CYP2A7 or CYP2A6 or CYP3A7-CYP3A51P
   Evidence: PMID 8651708

20. MAR00950, EC 1.14.14.1
   arachidonate + H+ + NADPH + O2 -> 11,12-EET + H2O + NADP+  (cytosol)
   Genes: CYP3A43 or CYP2D6 or CYP3A5 or CYP2C18 or CYP2E1 or CYP2J2 or CYP19A1 or CYP1B1 or CYP2C9 or CYP2C8 or CYP1A1 or CYP1A2 or CYP4B1 or CYP2U1 or CYP3A4 or CYP3A7 or CYP2C19 or CYP2S1 or CYP4F11 or CYP4Z1 or CYP4F12 or CYP4X1 or CYP4F8 or CYP2B6 or CYP2F1 or CYP2A13 or CYP2A7 or CYP2A6 Closed in the default model.

21. MAR00953, EC 3.3.2.9, 3.3.2.10
   11,12-EET + H2O -> 11,12-DHET  (cytosol)
   Genes: EPHX2 or EPHX1

22. MAR01065, EC 1.1.1.35, 1.3.3.6, 2.3.1.154, 2.3.1.16, 3.1.2.2, 4.2.1.17, 5.1.99.4, 6.2.1.-
   11,12-EET + ATP + CoA + 2 H2O + NAD+ + O2 -> 9,10-epoxy-(6Z,12Z)-octadecadienoic acid + acetyl-CoA + AMP + H2O2 + NADH + PPi  (cytosol)
   Genes: ACAA1 or HSD17B10 or HADHA or ACOX3 or ACOT7 or ACOT8 or ACOT2 or ECHS1 or SLC27A1 or HSD17B4 or BAAT or HADHB or HADH or SLC27A2 or SLC27A3 or AASDH or ACOX1 or ACSF2 or SLC27A4 or ACAA2 or ACSF3 or ACOT4 or ACOT1 or AMACR

23. MAR01066, EC 1.1.1.35, 1.3.3.6, 2.3.1.154, 2.3.1.16, 3.1.2.2, 4.2.1.17, 5.1.99.4, 6.2.1.-
   9,10-epoxy-(6Z,12Z)-octadecadienoic acid + ATP + CoA + 2 H2O + NAD+ + O2 -> 7,8-epoxy-(4Z,10Z)-hexadecadienoic acid + acetyl-CoA + AMP + 2 H+ + H2O2 + NADH + PPi  (cytosol)
   Genes: ACAA1 or HSD17B10 or HADHA or ACOX3 or ACOT7 or ACOT8 or ACOT2 or ECHS1 or SLC27A1 or HSD17B4 or BAAT or HADHB or HADH or SLC27A2 or SLC27A3 or AASDH or ACOX1 or ACSF2 or SLC27A4 or ACAA2 or ACSF3 or ACOT4 or ACOT1 or AMACR

24. MAR01067, EC 1.1.1.35, 1.3.3.6, 2.3.1.154, 2.3.1.16, 3.1.2.2, 4.2.1.17, 5.1.99.4, 6.2.1.-
   7,8-epoxy-(4Z,10Z)-hexadecadienoic acid + ATP + CoA + 2 H2O + NAD+ + O2 -> 5,6-epoxy-(8Z)-tetradecenoic acid + acetyl-CoA + AMP + H2O2 + NADH + PPi  (cytosol)
   Genes: ACAA1 or HSD17B10 or HADHA or ACOX3 or ACOT7 or ACOT8 or ACOT2 or ECHS1 or SLC27A1 or HSD17B4 or BAAT or HADHB or HADH or SLC27A2 or SLC27A3 or AASDH or ACOX1 or ACSF2 or SLC27A4 or ACAA2 or ACSF3 or ACOT4 or ACOT1 or AMACR

25. MAR00951, EC 1.14.14.1
   arachidonate + FADH2 + O2 -> 11,12-EET + FAD + H2O  (cytosol)
   Genes: CYP3A43 or CYP2D6 or CYP3A5 or CYP2C18 or CYP2E1 or CYP2J2 or CYP19A1 or CYP1B1 or CYP2C9 or CYP2C8 or CYP1A1 or CYP1A2 or CYP4B1 or CYP2U1 or CYP3A4 or CYP3A7 or CYP2C19 or CYP2S1 or CYP4F11 or CYP4Z1 or CYP4F12 or CYP4X1 or CYP4F8 or CYP2B6 or CYP2F1 or CYP2A13 or CYP2A7 or CYP2A6 or CYP3A7-CYP3A51P
   Evidence: PMID 8651708 Closed in the default model.

26. MAR00954, EC 1.14.14.1
   arachidonate + H+ + NADPH + O2 -> 14,15-EET + H2O + NADP+  (cytosol)
   Genes: CYP3A43 or CYP2D6 or CYP3A5 or CYP2C18 or CYP2E1 or CYP2J2 or CYP19A1 or CYP1B1 or CYP2C9 or CYP2C8 or CYP1A1 or CYP1A2 or CYP4B1 or CYP2U1 or CYP3A4 or CYP3A7 or CYP2C19 or CYP2S1 or CYP4F11 or CYP4Z1 or CYP4F12 or CYP4X1 or CYP4F8 or CYP2B6 or CYP2F1 or CYP2A13 or CYP2A7 or CYP2A6 Closed in the default model.

27. MAR00957, EC 3.3.2.9, 3.3.2.10
   14,15-EET + H2O -> 14,15-DHET  (cytosol)
   Genes: EPHX2 or EPHX1

28. MAR01068, EC 1.1.1.35, 1.3.3.6, 2.3.1.154, 2.3.1.16, 3.1.2.2, 4.2.1.17, 5.1.99.4, 6.2.1.-
   14,15-EET + ATP + CoA + 2 H2O + NAD+ + O2 -> 12,13-epoxy-(6Z,9Z)-octadecadienoic acid + acetyl-CoA + AMP + H2O2 + NADH + PPi  (cytosol)
   Genes: ACAA1 or HSD17B10 or HADHA or ACOX3 or ACOT7 or ACOT8 or ACOT2 or ECHS1 or SLC27A1 or HSD17B4 or BAAT or HADHB or HADH or SLC27A2 or SLC27A3 or AASDH or ACOX1 or ACSF2 or SLC27A4 or ACAA2 or ACSF3 or ACOT4 or ACOT1 or AMACR

29. MAR01069, EC 1.1.1.35, 1.3.3.6, 2.3.1.154, 2.3.1.16, 3.1.2.2, 4.2.1.17, 5.1.99.4, 6.2.1.-
   12,13-epoxy-(6Z,9Z)-octadecadienoic acid + ATP + CoA + 2 H2O + NAD+ + O2 -> 10,11-epoxy-(4Z,7Z)-hexadecadienoic acid + acetyl-CoA + AMP + 2 H+ + H2O2 + NADH + PPi  (cytosol)
   Genes: ACAA1 or HSD17B10 or HADHA or ACOX3 or ACOT7 or ACOT8 or ACOT2 or ECHS1 or SLC27A1 or HSD17B4 or BAAT or HADHB or HADH or SLC27A2 or SLC27A3 or AASDH or ACOX1 or ACSF2 or SLC27A4 or ACAA2 or ACSF3 or ACOT4 or ACOT1 or AMACR

30. MAR01070, EC 1.1.1.35, 1.3.3.6, 2.3.1.154, 2.3.1.16, 3.1.2.2, 4.2.1.17, 5.1.99.4, 6.2.1.-
   10,11-epoxy-(4Z,7Z)-hexadecadienoic acid + ATP + CoA + H+ + 2 H2O + NAD+ + O2 -> 8,9-epoxy-(5Z)-tetradecenoic acid + acetyl-CoA + AMP + H2O2 + NADH + PPi  (cytosol)
   Genes: ACAA1 or HSD17B10 or HADHA or ACOX3 or ACOT7 or ACOT8 or ACOT2 or ECHS1 or SLC27A1 or HSD17B4 or BAAT or HADHB or HADH or SLC27A2 or SLC27A3 or AASDH or ACOX1 or ACSF2 or SLC27A4 or ACAA2 or ACSF3 or ACOT4 or ACOT1 or AMACR

31. MAR00955, EC 1.14.14.1
   arachidonate + FADH2 + O2 -> 14,15-EET + FAD + H2O  (cytosol)
   Genes: CYP3A43 or CYP2D6 or CYP3A5 or CYP2C18 or CYP2E1 or CYP2J2 or CYP19A1 or CYP1B1 or CYP2C9 or CYP2C8 or CYP1A1 or CYP1A2 or CYP4B1 or CYP2U1 or CYP3A4 or CYP3A7 or CYP2C19 or CYP2S1 or CYP4F11 or CYP4Z1 or CYP4F12 or CYP4X1 or CYP4F8 or CYP2B6 or CYP2F1 or CYP2A13 or CYP2A7 or CYP2A6 or CYP3A7-CYP3A51P
   Evidence: PMID 8651708 Closed in the default model.

32. MAR00956, EC 1.14.14.1
   arachidonate + FADH2 + O2 -> 14,15-EET + FAD + H2O  (endoplasmic reticulum)
   Genes: CYP3A43 or CYP2D6 or CYP3A5 or CYP2C18 or CYP2E1 or CYP2J2 or CYP19A1 or CYP1B1 or CYP2C9 or CYP2C8 or CYP1A1 or CYP1A2 or CYP4B1 or CYP2U1 or CYP3A4 or CYP3A7 or CYP2C19 or CYP2S1 or CYP4F11 or CYP4Z1 or CYP4F12 or CYP4X1 or CYP4F8 or CYP2B6 or CYP2F1 or CYP2A13 or CYP2A7 or CYP2A6 or CYP3A7-CYP3A51P
   Evidence: PMID 8651708

33. MAR00958, EC 1.13.11.34
   arachidonate + O2 -> 5(S)-HPETE  (cytosol)
   Genes: ALOX5
   Evidence: PMID 3118366, 3164719, 3006030 Closed in the default model.

34. MAR00959, EC 1.13.11.34
   5(S)-HPETE -> H2O + leukotriene A4  (cytosol)
   Genes: ALOX5
   Evidence: PMID 3164719, 3118366, 3006030 Closed in the default model.

35. MAR00960, EC 1.11.1.9
   5(S)-HPETE + 2 GSH -> 5(S)-HETE + GSSG + H2O  (cytosol)
   Genes: GPX7 or PRDX6 or GPX8 or GPX4 or GPX2 or GPX6 or GPX3 or GPX5 or GPX1 Closed in the default model.

36. MAR00961, EC 1.13.11.31
   5(S)-HETE + 2 H+ + O2 -> H2O + leukotriene B4  (cytosol)
   Genes: ALOX12
   Evidence: PMID 1326548, 7929234

37. Carbonyl Reductase (NADPH) (MAR03886), EC 1.1.1.184
   leukotriene B4 + NADP+ <-> 5-oxo-12-HETE + H+ + NADPH  (cytosol)
   Genes: CBR1 or CBR3
   Evidence: PMID 1326548, 7929234

38. MAR00979
   5-oxo-12-HETE <-> 5-oxo-6-trans-LTB4  (cytosol)
   Evidence: PMID 1326548, 7929234

39. Leukotriene-B4 20-Monooxygenase (MAR03909), EC 1.14.13.30
   H+ + leukotriene B4 + NADPH + O2 -> 5,12,20-TriHETE + H2O + NADP+  (cytosol)
   Evidence: PMID 10224163, 2377602, 9837935

40. MAR00969, EC 1.14.13.30
   5(S)-HETE + H+ + NADPH + O2 -> 20-hydroxy-5S-HETE + H2O + NADP+  (cytosol)
   Genes: CYP4F11 or CYP4F22 or CYP4F2 or CYP4F8 or CYP4F3
   Evidence: PMID 7929234, 1326548

41. MAR00971, EC 1.13.11.34
   5(S)-HETE + 2 H+ + O2 -> 5,15-DiHETE + H2O  (cytosol)
   Genes: ALOX5
   Evidence: PMID 1326548, 7929234

42. MAR00973, EC 1.1.1.184
   5(S)-HETE + NADP+ -> 5-oxo-ETE + H+ + NADPH  (cytosol)
   Genes: DHRS4 or CBR1 or CBR3
   Evidence: PMID 1326548, 7929234 Closed in the default model.

43. MAR00976, EC 1.13.11.31
   5-oxo-ETE + 2 H+ + O2 -> 5-oxo-12-HETE + H2O  (cytosol)
   Genes: ALOX12
   Evidence: PMID 7929234, 1326548 Closed in the default model.

44. Arachidonate 12-Lipoxygenase (MAR03932), EC 1.13.11.31
   2 5-oxo-ETE + O2 -> 2 5-oxo-12-HETE  (cytosol)
   Genes: ALOX12
   Evidence: PMID 1326548, 7929234 Closed in the default model.

45. MAR00963, EC 1.11.1.9
   5(S)-HPETE + 2 GSH -> 5(S)-HETE + GSSG + H2O  (mitochondria)
   Genes: GPX7 or PRDX6 or GPX8 or GPX4 or GPX2 or GPX6 or GPX3 or GPX5 or GPX1

46. MAR00964, EC 1.13.11.31
   5(S)-HETE + 2 H+ + O2 -> H2O + leukotriene B4  (mitochondria)
   Genes: ALOX12
   Evidence: PMID 1326548, 7929234

47. Carbonyl Reductase (NADPH) (MAR03887), EC 1.1.1.184
   leukotriene B4 + NADP+ -> H+ + NADPH + 5-oxo-12-HETE  (mitochondria)
   Genes: DHRS4
   Evidence: PMID 1326548, 7929234 Closed in the default model.

48. Carbonyl Reductase (NADPH) (MAR03894), EC 1.1.1.184
   5(S)-HETE + NADP+ -> H+ + NADPH + 5-oxo-ETE  (mitochondria)
   Genes: DHRS4
   Evidence: PMID 1326548, 7929234 Closed in the default model.

49. Arachidonate 12-Lipoxygenase (MAR03934), EC 1.13.11.31
   O2 + 2 5-oxo-ETE -> 2 5-oxo-12-HETE  (mitochondria)
   Evidence: PMID 1326548, 7929234 Closed in the default model.

50. MAR00967, EC 1.13.11.31
   5(S)-HETE + 2 H+ + O2 -> H2O + leukotriene B4  (endoplasmic reticulum)
   Genes: ALOX12
   Evidence: PMID 1326548, 7929234 Closed in the default model.

51. MAR00980, EC 1.1.1.184
   5,12-DiHETE + NADP+ -> 5-oxo-12-HETE + H+ + NADPH  (cytosol)
   Genes: DHRS4 or CBR1 or CBR3
   Evidence: PMID 7929234, 1326548 Closed in the default model.

52. MAR00981, EC 1.14.13.30
   5,12-DiHETE + H+ + NADPH + O2 -> 5,12,20-TriHETE + H2O + NADP+  (cytosol)
   Genes: CYP4F11 or CYP4F22 or CYP4F2 or CYP4F8 or CYP4F3
   Evidence: PMID 9837935, 2377602, 10224163 Closed in the default model.

53. MAR00983, EC 1.13.11.33
   arachidonate + O2 -> 15(S)-HPETE  (cytosol)
   Genes: ALOX15 or ALOX15B Closed in the default model.

54. MAR00991, EC 1.14.14.1
   15(S)-HPETE <-> 15H-11,12-EETA  (cytosol)
   Genes: CYP3A43 or CYP2D6 or CYP3A5 or CYP2C18 or CYP2E1 or CYP2J2 or CYP19A1 or CYP1B1 or CYP2C9 or CYP2C8 or CYP1A1 or CYP1A2 or CYP4B1 or CYP2U1 or CYP3A4 or CYP3A7 or CYP2C19 or CYP2S1 or CYP4F11 or CYP4Z1 or CYP4F12 or CYP4X1 or CYP4F8 or CYP2B6 or CYP2F1 or CYP2A13 or CYP2A7 or CYP2A6

55. MAR00992, EC 1.14.14.1
   11,12,15-THETA <-> 15H-11,12-EETA + H2O  (cytosol)
   Genes: CYP3A43 or CYP2D6 or CYP3A5 or CYP2C18 or CYP2E1 or CYP2J2 or CYP19A1 or CYP1B1 or CYP2C9 or CYP2C8 or CYP1A1 or CYP1A2 or CYP4B1 or CYP2U1 or CYP3A4 or CYP3A7 or CYP2C19 or CYP2S1 or CYP4F11 or CYP4Z1 or CYP4F12 or CYP4X1 or CYP4F8 or CYP2B6 or CYP2F1 or CYP2A13 or CYP2A7 or CYP2A6

56. MAR00993, EC 1.14.14.1
   11h-14,15-EETA <-> 15(S)-HPETE  (cytosol)
   Genes: CYP3A43 or CYP2D6 or CYP3A5 or CYP2C18 or CYP2E1 or CYP2J2 or CYP19A1 or CYP1B1 or CYP2C9 or CYP2C8 or CYP1A1 or CYP1A2 or CYP4B1 or CYP2U1 or CYP3A4 or CYP3A7 or CYP2C19 or CYP2S1 or CYP4F11 or CYP4Z1 or CYP4F12 or CYP4X1 or CYP4F8 or CYP2B6 or CYP2F1 or CYP2A13 or CYP2A7 or CYP2A6

57. MAR01015, EC 1.13.11.34
   15(S)-HPETE + O2 -> 5,6-epoxytetraene + H2O2  (cytosol)
   Genes: ALOX5
   Evidence: PMID 9870464, 11323741 Closed in the default model.

58. MAR01020, EC 3.3.2.9, 3.3.2.10
   5,6-epoxytetraene + H2O <-> lipoxin B4  (cytosol)
   Genes: EPHX2 or EPHX1
   Evidence: PMID 11323741, 9870464

59. MAR01025, EC 3.3.2.9, 3.3.2.10
   5,6-epoxytetraene + H2O -> lipoxin A4  (cytosol)
   Genes: EPHX2 or EPHX1
   Evidence: PMID 9870464, 11323741 Closed in the default model.

60. MAR00985, EC 1.13.11.33
   arachidonate + O2 -> 15(S)-HPETE  (nucleus)
   Genes: ALOX15 or ALOX15B Closed in the default model.

61. MAR01016, EC 1.13.11.34
   15(S)-HPETE + O2 -> 5,6-epoxytetraene + H2O2  (nucleus)
   Genes: ALOX5
   Evidence: PMID 9870464, 11323741 Closed in the default model.

62. MAR01021, EC 3.3.2.9, 3.3.2.10
   5,6-epoxytetraene + H2O -> lipoxin B4  (nucleus)
   Genes: EPHX2 or EPHX1
   Evidence: PMID 11323741, 9870464 Closed in the default model.

63. MAR01026, EC 3.3.2.9, 3.3.2.10
   5,6-epoxytetraene + H2O <-> lipoxin A4  (nucleus)
   Genes: EPHX2 or EPHX1
   Evidence: PMID 9870464, 11323741

64. MAR00986, EC 1.13.11.33
   arachidonate + O2 -> 15(S)-HPETE  (endoplasmic reticulum)
   Genes: ALOX15 or ALOX15B

65. MAR01017, EC 1.13.11.34
   15(S)-HPETE + O2 -> 5,6-epoxytetraene + H2O2  (endoplasmic reticulum)
   Genes: ALOX5
   Evidence: PMID 9870464, 11323741

66. MAR01022, EC 3.3.2.9, 3.3.2.10
   5,6-epoxytetraene + H2O <-> lipoxin B4  (endoplasmic reticulum)
   Genes: EPHX2 or EPHX1
   Evidence: PMID 11323741, 9870464

67. MAR01027, EC 3.3.2.9, 3.3.2.10
   5,6-epoxytetraene + H2O <-> lipoxin A4  (endoplasmic reticulum)
   Genes: EPHX2 or EPHX1
   Evidence: PMID 9870464, 11323741

68. MAR00994, EC 1.14.14.1
   11,14,15-THETA <-> 11h-14,15-EETA + H2O  (cytosol)
   Genes: CYP3A43 or CYP2D6 or CYP3A5 or CYP2C18 or CYP2E1 or CYP2J2 or CYP19A1 or CYP1B1 or CYP2C9 or CYP2C8 or CYP1A1 or CYP1A2 or CYP4B1 or CYP2U1 or CYP3A4 or CYP3A7 or CYP2C19 or CYP2S1 or CYP4F11 or CYP4Z1 or CYP4F12 or CYP4X1 or CYP4F8 or CYP2B6 or CYP2F1 or CYP2A13 or CYP2A7 or CYP2A6

69. MAR00995, EC 1.14.99.1
   arachidonate + H+ + NADPH + O2 -> 15(R)-HETE + H2O + NADP+  (cytosol)
   Genes: PTGS2 or PTGS1

70. MAR00998, EC 1.13.11.34
   15(R)-HETE + O2 -> (5S,6S)-epoxy-(15R)-hydroxy-ETE + H2O  (cytosol)
   Genes: ALOX5
   Evidence: PMID 11323741, 11323741, 9870464

71. MAR01002, EC 3.3.2.9, 3.3.2.10
   (5S,6S)-epoxy-(15R)-hydroxy-ETE + H2O <-> 15-epi-lipoxin A4  (cytosol)
   Genes: EPHX2 or EPHX1
   Evidence: PMID 11323741, 9870464, 11323741

72. MAR01006, EC 3.3.2.9, 3.3.2.10
   (5S,6S)-epoxy-(15R)-hydroxy-ETE + H2O <-> 15-epi-lipoxin B4  (cytosol)
   Genes: EPHX2 or EPHX1
   Evidence: PMID 11323741, 11323741, 9870464

73. MAR00997, EC 1.14.99.1
   arachidonate + H+ + NADPH + O2 -> 15(R)-HETE + H2O + NADP+  (endoplasmic reticulum)
   Genes: PTGS2 or PTGS1

74. MAR01000, EC 1.13.11.34
   15(R)-HETE + O2 -> (5S,6S)-epoxy-(15R)-hydroxy-ETE + H2O  (endoplasmic reticulum)
   Genes: ALOX5
   Evidence: PMID 11323741, 11323741, 9870464

75. MAR01004, EC 3.3.2.9, 3.3.2.10
   (5S,6S)-epoxy-(15R)-hydroxy-ETE + H2O <-> 15-epi-lipoxin A4  (endoplasmic reticulum)
   Genes: EPHX2 or EPHX1
   Evidence: PMID 11323741, 9870464, 11323741

76. MAR01008, EC 3.3.2.9, 3.3.2.10
   (5S,6S)-epoxy-(15R)-hydroxy-ETE + H2O <-> 15-epi-lipoxin B4  (endoplasmic reticulum)
   Genes: EPHX2 or EPHX1
   Evidence: PMID 11323741, 11323741, 9870464

77. MAR01010, EC 1.13.11.31
   14,15-DiHETE -> 15(S)-HPETE  (cytosol)
   Genes: ALOX12
   Evidence: PMID 10224163 Closed in the default model.

78. MAR01011, EC 1.13.11.31
   14,15-DiHETE -> 15(S)-HPETE  (nucleus)
   Genes: ALOX12
   Evidence: PMID 10224163 Closed in the default model.

79. MAR01013, EC 1.13.11.34
   14,15-DiHETE + 2 H+ + O2 -> H2O + lipoxin B4  (cytosol)
   Genes: ALOX5
   Evidence: PMID 9870464, 11323741

80. MAR01014, EC 1.13.11.34
   14,15-DiHETE + 2 H+ + O2 -> H2O + lipoxin B4  (nucleus)
   Genes: ALOX5
   Evidence: PMID 9870464, 11323741 Closed in the default model.

81. MAR01029, EC 1.13.11.31
   arachidonate + O2 -> 12(S)-HPETE  (cytosol)
   Genes: ALOX12 Closed in the default model.

82. MAR01037, EC 1.13.11.31
   12(S)-HPETE + 2 GSH -> 12(S)-HETE + GSSG + H2O  (cytosol)
   Genes: ALOX12

83. MAR01040
   12(S)-HETE + NADP+ -> 12-oxoETE + H+ + NADPH  (cytosol)

84. MAR01071, EC 1.14.13.30
   12(S)-HETE + H+ + NADPH + O2 -> 12,20-diHETE + H2O + NADP+  (cytosol)
   Genes: CYP4F11 or CYP4F22 or CYP4F2 or CYP4F8 or CYP4F3
   Evidence: PMID 3040745

85. MAR01073, EC 1.13.11.31
   12(S)-HETE + 2 H+ + O2 -> 11,12-dihydroxy-(5E,7E,9E,14Z)-eicosatetraenoate + H2O  (cytosol)
   Genes: ALOX12

86. MAR01074, EC 1.3.1.-
   12(S)-HETE + H+ + NADH <-> 12-hetre + NAD+  (cytosol)
   Genes: PTGR1 or HSD17B12 or TECRL

87. MAR01075, EC 1.13.11.34
   12(S)-HETE + 2 H+ + O2 -> H2O + leukotriene B4  (cytosol)
   Genes: ALOX5
   Evidence: PMID 9837935, 2377602, 10224163 Closed in the default model.

88. MAR01041, EC 5.4.4.-
   12(S)-HPETE <-> hepoxilin B3  (cytosol)

89. MAR01042
   H2O + hepoxilin B3 <-> trioxilin B3  (cytosol)

90. MAR01043, EC 1.11.1.9
   12(S)-HPETE <-> hepoxilin A3  (cytosol)
   Genes: GPX7 or PRDX6 or GPX8 or GPX4 or GPX2 or GPX6 or GPX3 or GPX5 or GPX1
   Evidence: PMID 9837935, 3942774, 2377602, 10224163

91. MAR01050, EC 2.5.1.18
   GSH + hepoxilin A3 <-> hepoxilin A3-c  (cytosol)
   Genes: MGST1 or GSTO2 or GSTP1 or MGST2 or GSTT2 or GSTZ1 or GSTT2B or GSTM1 or GSTM5 or GSTM3 or MGST3 or PTGES or GSTO1 or HPGDS or GSTM4 or GSTA4 or GSTA3 or GSTA5 or GSTK1 or GSTM2 or GSTA1 or GSTA2
   Evidence: PMID 9755286

92. MAR01055, EC 3.3.2.9, 3.3.2.10
   H2O + hepoxilin A3 <-> trioxilin A3  (cytosol)
   Genes: EPHX2 or EPHX1
   Evidence: PMID 3942774

93. MAR01059, EC 1.14.13.30
   H+ + hepoxilin A3 + NADPH + O2 -> 20-OH-hepoxilin A3 + H2O + NADP+  (cytosol)
   Genes: CYP4F11 or CYP4F22 or CYP4F2 or CYP4F8 or CYP4F3
   Evidence: PMID 9837935, 2377602, 10224163

94. MAR01030, EC 1.13.11.31
   arachidonate + O2 -> 12(S)-HPETE  (extracellular)
   Genes: ALOX12 Closed in the default model.

95. MAR01045, EC 1.11.1.9
   12(S)-HPETE <-> hepoxilin A3  (extracellular)
   Genes: GPX7 or PRDX6 or GPX8 or GPX4 or GPX2 or GPX6 or GPX3 or GPX5 or GPX1
   Evidence: PMID 9837935, 3942774, 2377602, 10224163

96. MAR01033, EC 1.13.11.31
   arachidonate + O2 -> 12(S)-HPETE  (endoplasmic reticulum)
   Genes: ALOX12

97. MAR01039, EC 1.13.11.31
   12(S)-HPETE + 2 GSH -> 12(S)-HETE + GSSG + H2O  (endoplasmic reticulum)
   Genes: ALOX12

98. MAR01072, EC 1.14.13.30
   12(S)-HETE + H+ + NADPH + O2 -> 12,20-diHETE + H2O + NADP+  (endoplasmic reticulum)
   Genes: CYP4F11 or CYP4F22 or CYP4F2 or CYP4F8 or CYP4F3
   Evidence: PMID 3040745

99. MAR01077, EC 1.13.11.34
   12(S)-HETE + 2 H+ + O2 -> H2O + leukotriene B4  (endoplasmic reticulum)
   Genes: ALOX5
   Evidence: PMID 9837935, 2377602, 10224163 Closed in the default model.

100. MAR01049, EC 1.11.1.9
   12(S)-HPETE <-> hepoxilin A3  (endoplasmic reticulum)
   Genes: GPX7 or PRDX6 or GPX8 or GPX4 or GPX2 or GPX6 or GPX3 or GPX5 or GPX1
   Evidence: PMID 9837935, 3942774, 2377602, 10224163

101. MAR01057, EC 3.3.2.9, 3.3.2.10
   H2O + hepoxilin A3 <-> trioxilin A3  (endoplasmic reticulum)
   Genes: EPHX2 or EPHX1
   Evidence: PMID 3942774

102. MAR01061, EC 1.14.13.30
   H+ + hepoxilin A3 + NADPH + O2 -> 20-OH-hepoxilin A3 + H2O + NADP+  (endoplasmic reticulum)
   Genes: CYP4F11 or CYP4F22 or CYP4F2 or CYP4F8 or CYP4F3
   Evidence: PMID 9837935, 2377602, 10224163

103. MAR01062, EC 1.13.11.31
   arachidonate + O2 -> 8(S)-HPETE  (cytosol)
   Genes: ALOX12

104. MAR01063, EC 1.13.11.31
   8(S)-HPETE + 2 GSH -> 8(S)-HETE + GSSG + H2O  (cytosol)
   Genes: ALOX12

105. MAR01064, EC 1.13.11.31
   arachidonate + O2 -> (11R)-HPETE  (cytosol)
   Genes: ALOX12

106. MAR03015, EC 3.1.2.2, 3.1.2.22
   arachidonyl-CoA + H2O -> arachidonate + CoA + H+  (peroxisome)
   Genes: ACOT7 or ACOT2 or PPT1 or BAAT or ACOT4 or ACOT1 or ACOT6 or PPT2 or EGFL8
   Evidence: PMID 10092594, 6151837 Closed in the default model.

107. MAR00987, EC 1.13.11.33
   arachidonate + O2 -> 15(S)-HPETE  (peroxisome)
   Genes: ALOX15 or ALOX15B

108. MAR01018, EC 1.13.11.34
   15(S)-HPETE + O2 -> 5,6-epoxytetraene + H2O2  (peroxisome)
   Genes: ALOX5
   Evidence: PMID 9870464, 11323741

109. MAR01023, EC 3.3.2.9, 3.3.2.10
   5,6-epoxytetraene + H2O <-> lipoxin B4  (peroxisome)
   Genes: EPHX2 or EPHX1
   Evidence: PMID 11323741, 9870464

110. MAR01028, EC 3.3.2.9, 3.3.2.10
   5,6-epoxytetraene + H2O <-> lipoxin A4  (peroxisome)
   Genes: EPHX2 or EPHX1
   Evidence: PMID 9870464, 11323741

111. MAR00996, EC 1.14.99.1
   arachidonate + H+ + NADPH + O2 -> 15(R)-HETE + H2O + NADP+  (peroxisome)
   Genes: PTGS2 or PTGS1

112. MAR00999, EC 1.13.11.34
   15(R)-HETE + O2 -> (5S,6S)-epoxy-(15R)-hydroxy-ETE + H2O  (peroxisome)
   Genes: ALOX5
   Evidence: PMID 11323741, 11323741, 9870464

113. MAR01003, EC 3.3.2.9, 3.3.2.10
   (5S,6S)-epoxy-(15R)-hydroxy-ETE + H2O <-> 15-epi-lipoxin A4  (peroxisome)
   Genes: EPHX2 or EPHX1
   Evidence: PMID 11323741, 9870464, 11323741

114. MAR01007, EC 3.3.2.9, 3.3.2.10
   (5S,6S)-epoxy-(15R)-hydroxy-ETE + H2O <-> 15-epi-lipoxin B4  (peroxisome)
   Genes: EPHX2 or EPHX1
   Evidence: PMID 11323741, 11323741, 9870464

115. MAR01034, EC 1.13.11.31
   arachidonate + O2 -> 12(S)-HPETE  (peroxisome)
   Genes: ALOX12

116. MAR01048, EC 1.11.1.9
   12(S)-HPETE <-> hepoxilin A3  (peroxisome)
   Genes: GPX7 or PRDX6 or GPX8 or GPX4 or GPX2 or GPX6 or GPX3 or GPX5 or GPX1
   Evidence: PMID 9837935, 3942774, 2377602, 10224163

117. MAR01054, EC 2.5.1.18
   GSH + hepoxilin A3 <-> hepoxilin A3-c  (peroxisome)
   Genes: MGST1 or GSTO2 or GSTP1 or MGST2 or GSTT2 or GSTZ1 or GSTT2B or GSTM1 or GSTM5 or GSTM3 or MGST3 or PTGES or GSTO1 or HPGDS or GSTM4 or GSTA4 or GSTA3 or GSTA5 or GSTK1 or GSTM2 or GSTA1 or GSTA2
   Evidence: PMID 9755286

118. MAR01058, EC 3.3.2.9, 3.3.2.10
   H2O + hepoxilin A3 <-> trioxilin A3  (peroxisome)
   Genes: EPHX2 or EPHX1
   Evidence: PMID 3942774